A KEGG organism pathway
Organism: Niallia circulans (Prokaryotes > Bacteria > Bacilli > Niallia) (part 3 of 7)
The steps and any description are KEGG's general ones. This genome's genes are matched to them by orthology.

[Reaction sequence 32]
4) UDP-alpha-D-galactose <=> UDP-glucose. UDP-glucose <=> UDP-alpha-D-galactose (R00291, EC 5.1.3.2). Catalysed by UDP-glucose 4-epimerase: galE (C2I06_00900), C2I06_10765, C2I06_13915, galE (C2I06_14150), C2I06_20560.

[Reaction sequence 33]
1) 3-Methyl-2-oxobutanoic acid + Acetyl-CoA <=> alpha-Isopropylmalate. alpha-Isopropylmalate + CoA <=> Acetyl-CoA + 3-Methyl-2-oxobutanoic acid + H2O (R01213, EC 2.3.3.13). Catalysed by 2-isopropylmalate synthase: C2I06_11090, C2I06_24210.
2) alpha-Isopropylmalate => (2R,3S)-3-Isopropylmalate. alpha-Isopropylmalate <=> 2-Isopropylmaleate + H2O (R03968, EC 4.2.1.33). Catalysed by 3-isopropylmalate/(R)-2-methylmalate dehydratase large subunit: leuC (C2I06_11080); 3-isopropylmalate/(R)-2-methylmalate dehydratase small subunit: leuD (C2I06_11075). Then: (2R,3S)-3-Isopropylmalate <=> 2-Isopropylmaleate + H2O (R04001, EC 4.2.1.33). Catalysed by 3-isopropylmalate/(R)-2-methylmalate dehydratase large subunit: leuC; 3-isopropylmalate/(R)-2-methylmalate dehydratase small subunit: leuD.
3) (2R,3S)-3-Isopropylmalate <=> 4-Methyl-2-oxopentanoate. (2R,3S)-3-Isopropylmalate + NAD+ <=> (2S)-2-Isopropyl-3-oxosuccinate + NADH + H+ (R04426, EC 1.1.1.85). Catalysed by 3-isopropylmalate dehydrogenase: leuB (C2I06_11085). Then: 4-Methyl-2-oxopentanoate + CO2 <=> (2S)-2-Isopropyl-3-oxosuccinate (R01652). Non-enzymatic.

[Reaction sequence 34 (genes listed for only part of it)]
1) D-Glucose 1-phosphate <=> UDP-glucose. UTP + D-Glucose 1-phosphate <=> Diphosphate + UDP-glucose (R00289, EC 2.7.7.9). Catalysed by UTP--glucose-1-phosphate uridylyltransferase: galU (C2I06_14120), galU (C2I06_16460).
2) UDP-glucose <=> Amylose. Reaction R00292. No gene is listed for this step.
3) From the substrate of step 1: D-Glucose 1-phosphate <=> ADP-glucose. ATP + D-Glucose 1-phosphate <=> Diphosphate + ADP-glucose (R00948, EC 2.7.7.27). Catalysed by glucose-1-phosphate adenylyltransferase: C2I06_12045, C2I06_12050, C2I06_13885.
4) ADP-glucose <=> Amylose. ADP-glucose + Amylose <=> ADP + Amylose (R02421, EC 2.4.1.21). Catalysed by starch synthase: C2I06_12040.
5) Amylose <=> Starch (R02110, EC 2.4.1.18). Catalysed by 1,4-alpha-glucan branching enzyme: C2I06_12055; 1,4-alpha-glucan branching enzyme: C2I06_09765.

[Reaction sequence 35]
1) L-Ornithine <=> L-Glutamate 5-semialdehyde. L-Ornithine + 2-Oxoglutarate <=> L-Glutamate 5-semialdehyde + L-Glutamate (R00667, EC 2.6.1.13). Catalysed by ornithine--oxo-acid transaminase: C2I06_12325.
2) L-Glutamate 5-semialdehyde <=> (S)-1-Pyrroline-5-carboxylate. L-Glutamate 5-semialdehyde <=> (S)-1-Pyrroline-5-carboxylate + H2O (R03314). Non-enzymatic.
3) (S)-1-Pyrroline-5-carboxylate <=> L-Proline. L-Proline + NAD+ <=> (S)-1-Pyrroline-5-carboxylate + NADH + H+ (R01248, EC 1.5.1.2). Catalysed by pyrroline-5-carboxylate reductase: proC (C2I06_08930), C2I06_24390. Alternatively: L-Proline + NADP+ <=> (S)-1-Pyrroline-5-carboxylate + NADPH + H+ (R01251, EC 1.5.1.2). Catalysed by pyrroline-5-carboxylate reductase: proC, C2I06_24390.
4) L-Proline <=> (S)-1-Pyrroline-5-carboxylate. L-Proline + Quinone <=> (S)-1-Pyrroline-5-carboxylate + Hydroquinone (R01253, EC 1.5.5.2). Catalysed by proline dehydrogenase: C2I06_16820.

[Reaction sequence 36]
1) 5-(2-Hydroxyethyl)-4-methylthiazole <=> 4-Methyl-5-(2-phosphooxyethyl)thiazole. ATP + 5-(2-Hydroxyethyl)-4-methylthiazole <=> ADP + 4-Methyl-5-(2-phosphooxyethyl)thiazole (R04448, EC 2.7.1.50). Catalysed by hydroxyethylthiazole kinase: C2I06_06940.
2) New starting compound: 4-Amino-5-hydroxymethyl-2-methylpyrimidine <=> 4-Amino-2-methyl-5-(phosphooxymethyl)pyrimidine. ATP + 4-Amino-5-hydroxymethyl-2-methylpyrimidine <=> ADP + 4-Amino-2-methyl-5-(phosphooxymethyl)pyrimidine (R03471, EC 2.7.1.49). Catalysed by hydroxymethylpyrimidine/phosphomethylpyrimidine kinase: thiD (C2I06_06935).
3) 4-Amino-2-methyl-5-(phosphooxymethyl)pyrimidine <=> 4-Amino-5-hydroxymethyl-2-methylpyrimidine diphosphate. ATP + 4-Amino-2-methyl-5-(phosphooxymethyl)pyrimidine <=> ADP + 4-Amino-5-hydroxymethyl-2-methylpyrimidine diphosphate (R04509, EC 2.7.4.7). Catalysed by hydroxymethylpyrimidine/phosphomethylpyrimidine kinase: thiD.
4) 4-Amino-5-hydroxymethyl-2-methylpyrimidine diphosphate + 4-Methyl-5-(2-phosphooxyethyl)thiazole <=> Thiamin monophosphate. 4-Amino-5-hydroxymethyl-2-methylpyrimidine diphosphate + 4-Methyl-5-(2-phosphooxyethyl)thiazole <=> Diphosphate + Thiamin monophosphate (R03223, EC 2.5.1.3). Catalysed by thiamine-phosphate pyrophosphorylase: C2I06_06930.

[Reaction sequence 37]
1) 3-Phospho-D-glycerate <=> 3-Phosphonooxypyruvate. 3-Phospho-D-glycerate + NAD+ <=> 3-Phosphonooxypyruvate + NADH + H+ (R01513, EC 1.1.1.95). Catalysed by D-3-phosphoglycerate dehydrogenase / 2-oxoglutarate reductase: C2I06_02005.
2) 3-Phosphonooxypyruvate <=> O-Phospho-L-serine. O-Phospho-L-serine + 2-Oxoglutarate <=> 3-Phosphonooxypyruvate + L-Glutamate (R04173, EC 2.6.1.52). Catalysed by phosphoserine aminotransferase: C2I06_00100.
3) O-Phospho-L-serine <=> L-Serine. O-Phospho-L-serine + H2O <=> L-Serine + Orthophosphate (R00582, EC 3.1.3.3). Catalysed by phosphoserine phosphatase: C2I06_06765.

[Reaction sequence 38]
1) Dimethylallyl diphosphate + Isopentenyl diphosphate <=> Geranyl diphosphate. Dimethylallyl diphosphate + Isopentenyl diphosphate <=> Diphosphate + Geranyl diphosphate (R01658, EC 2.5.1.1). Catalysed by geranylgeranyl diphosphate synthase, type II: C2I06_09080.
2) Geranyl diphosphate + Isopentenyl diphosphate <=> trans,trans-Farnesyl diphosphate. Geranyl diphosphate + Isopentenyl diphosphate <=> Diphosphate + trans,trans-Farnesyl diphosphate (R02003, EC 2.5.1.10). Catalysed by geranylgeranyl diphosphate synthase, type II: C2I06_09080.
3) trans,trans-Farnesyl diphosphate + Isopentenyl diphosphate <=> Geranylgeranyl diphosphate. trans,trans-Farnesyl diphosphate + Isopentenyl diphosphate <=> Diphosphate + Geranylgeranyl diphosphate (R02061, EC 2.5.1.29). Catalysed by geranylgeranyl diphosphate synthase, type II: C2I06_09080.

[Reaction sequence 39]
1) L-Glutamate <=> L-Glutamyl 5-phosphate. ATP + L-Glutamate <=> ADP + L-Glutamyl 5-phosphate (R00239, EC 2.7.2.11). Catalysed by glutamate 5-kinase: C2I06_06815.
2) L-Glutamyl 5-phosphate <=> L-Glutamate 5-semialdehyde. L-Glutamate 5-semialdehyde + Orthophosphate + NADP+ <=> L-Glutamyl 5-phosphate + NADPH + H+ (R03313, EC 1.2.1.41). Catalysed by glutamate-5-semialdehyde dehydrogenase: C2I06_06810.
3) L-Glutamate 5-semialdehyde <=> (S)-1-Pyrroline-5-carboxylate. L-Glutamate 5-semialdehyde <=> (S)-1-Pyrroline-5-carboxylate + H2O (R03314). Non-enzymatic.
4) (S)-1-Pyrroline-5-carboxylate <=> L-Proline. Reaction R01251 (proC, C2I06_24390), as in step 3 of reaction sequence 35.

[Reaction sequence 40]
1) Phosphatidate <=> CDP-diacylglycerol. CTP + Phosphatidate <=> Diphosphate + CDP-diacylglycerol (R01799, EC 2.7.7.41). Catalysed by phosphatidate cytidylyltransferase: C2I06_03655.
2) CDP-diacylglycerol <=> Phosphatidylserine. CDP-diacylglycerol + L-Serine <=> CMP + Phosphatidylserine (R01800, EC 2.7.8.8). Catalysed by CDP-diacylglycerol---serine O-phosphatidyltransferase: pssA (C2I06_10195), pssA (C2I06_23355).
3) Phosphatidylserine <=> Phosphatidylethanolamine. Phosphatidylserine <=> Phosphatidylethanolamine + CO2 (R02055, EC 4.1.1.65). Catalysed by phosphatidylserine decarboxylase: C2I06_10190.

[Reaction sequence 41]
1) Carbamoyl phosphate + L-Ornithine <=> L-Citrulline. Carbamoyl phosphate + L-Ornithine <=> Orthophosphate + L-Citrulline (R01398, EC 2.1.3.3). Catalysed by ornithine carbamoyltransferase: argF (C2I06_00520).
2) L-Citrulline + L-Aspartate <=> N-(L-Arginino)succinate. ATP + L-Citrulline + L-Aspartate <=> AMP + Diphosphate + N-(L-Arginino)succinate (R01954, EC 6.3.4.5). Catalysed by argininosuccinate synthase: C2I06_11600.
3) N-(L-Arginino)succinate <=> L-Arginine + Fumarate. N-(L-Arginino)succinate <=> Fumarate + L-Arginine (R01086, EC 4.3.2.1). Catalysed by argininosuccinate lyase: argH (C2I06_11595), argH (C2I06_15290).

[Reaction sequence 42]
1) Octanoyl-[acp] <=> [Glycine cleavage system H]-N6-octanoyl-L-lysine. Octanoyl-[acp] + Glycine cleavage system H <=> [Glycine cleavage system H]-N6-octanoyl-L-lysine + Acyl-carrier protein (R12428, EC 2.3.1.181). Catalysed by lipoyl(octanoyl) transferase: C2I06_09300.
2) [Glycine cleavage system H]-N6-octanoyl-L-lysine <=> Dihydrolipoylprotein. [Glycine cleavage system H]-N6-octanoyl-L-lysine + [Fe-S] cluster scaffold protein carrying a [4Fe-4S]2+ cluster + 2 S-Adenosyl-L-methionine + 2 Reduced [2Fe-2S] ferredoxin + 8 H+ <=> Dihydrolipoylprotein + [Fe-S] cluster scaffold protein + 2 Hydrogen sulfide + 4 Fe2+ + 2 L-Methionine + 2 5'-Deoxyadenosine + 2 Oxidized [2Fe-2S] ferredoxin (R12424, EC 2.8.1.8). Catalysed by lipoyl synthase: lipA (C2I06_12665).
3) Dihydrolipoylprotein <=> Enzyme N6-(dihydrolipoyl)lysine. Dihydrolipoylprotein + Lipoyl-carrier protein E2 <=> Glycine cleavage system H + Enzyme N6-(dihydrolipoyl)lysine (R12432, EC 2.3.1.204). Catalysed by lipoyl-[GcvH]:protein N-lipoyltransferase: C2I06_17075.

[Reaction sequence 43]
1) L-Serine <=> O-Acetyl-L-serine. L-Serine + Acetyl-CoA <=> O-Acetyl-L-serine + CoA (R00586, EC 2.3.1.30). Catalysed by serine O-acetyltransferase: cysE (C2I06_19320).
2) O-Acetyl-L-serine + Hydrogen sulfide <=> L-Cysteine. O-Acetyl-L-serine + Hydrogen sulfide <=> L-Cysteine + Acetate (R00897, EC 2.5.1.47). Catalysed by cysteine synthase: cysK (C2I06_19150), cysK (C2I06_23910).

[Reaction sequence 44]
1) Acetyl-CoA <=> Acetyl phosphate. Acetyl-CoA + Orthophosphate <=> CoA + Acetyl phosphate (R00230, EC 2.3.1.8). Catalysed by phosphate acetyltransferase: pta (C2I06_17080).
2) Acetyl phosphate <=> Acetate. ATP + Acetate <=> ADP + Acetyl phosphate (R00315, EC 2.7.2.1). Catalysed by acetate kinase: C2I06_11620.

[Reaction sequence 45 (genes listed for only part of it)]
1) CO2 + D-Ribulose 1,5-bisphosphate <=> 3-Phospho-D-glycerate. Reaction R00024. No gene is listed for this step.
2) 3-Phospho-D-glycerate <=> 3-Phospho-D-glyceroyl phosphate. Reaction R01512 (pgk), as in step 7 of reaction sequence 7.
3) 3-Phospho-D-glyceroyl phosphate <=> D-Glyceraldehyde 3-phosphate. Reaction R01061 (gap, C2I06_06510), as in step 6 of reaction sequence 7. Alternatively: Reaction R01063 (C2I06_06510), as in step 6 of reaction sequence 7.
4) D-Glyceraldehyde 3-phosphate <=> Glycerone phosphate. Reaction R01015 (C2I06_13340), as in step 5 of reaction sequence 7.
5) D-Glyceraldehyde 3-phosphate + Glycerone phosphate <=> D-Fructose 1,6-bisphosphate. Reaction R01068 (C2I06_01545, C2I06_14510, C2I06_14515, C2I06_14940, fba), as in step 4 of reaction sequence 7.
6) D-Fructose 1,6-bisphosphate <=> D-Fructose 6-phosphate. D-Fructose 1,6-bisphosphate + H2O <=> D-Fructose 6-phosphate + Orthophosphate (R00762, EC 3.1.3.11). Catalysed by fructose-1,6-bisphosphatase III: C2I06_10440.
7) D-Fructose 6-phosphate + D-Glyceraldehyde 3-phosphate <=> D-Erythrose 4-phosphate + D-Xylulose 5-phosphate. Reaction R01067 (tkt), as in step 8 of reaction sequence 4.
8) D-Erythrose 4-phosphate + Glycerone phosphate <=> Sedoheptulose 1,7-bisphosphate. Sedoheptulose 1,7-bisphosphate <=> Glycerone phosphate + D-Erythrose 4-phosphate (R01829, EC 4.1.2.13). Catalysed by fructose-bisphosphate aldolase, class I: C2I06_01545; fructose-bisphosphate aldolase, class II: C2I06_14510, C2I06_14515, C2I06_14940, fba.
9) From the product of step 7: D-Erythrose 4-phosphate + D-Fructose 6-phosphate <=> Sedoheptulose 7-phosphate + D-Glyceraldehyde 3-phosphate. Reaction R08575 (C2I06_15935), as in step 7 of reaction sequence 4.
10) From the product of step 8: Sedoheptulose 1,7-bisphosphate <=> Sedoheptulose 7-phosphate. Reaction R01845. No gene is listed for this step.
11) Sedoheptulose 7-phosphate + D-Glyceraldehyde 3-phosphate <=> D-Ribose 5-phosphate + D-Xylulose 5-phosphate. Reaction R01641 (tkt), as in step 6 of reaction sequence 4.
12) D-Ribose 5-phosphate <=> D-Ribulose 5-phosphate. Reaction R01056 (C2I06_13590, rpiB), as in step 5 of reaction sequence 4.
13) From the product of step 11: D-Xylulose 5-phosphate <=> D-Ribulose 5-phosphate. Reaction R01529 (C2I06_00960, rpe), as in step 4 of reaction sequence 4.
14) D-Ribulose 5-phosphate <=> D-Ribulose 1,5-bisphosphate. Reaction R01523. No gene is listed for this step.

[Reaction sequence 46]
1) L-Glutamate <=> L-Glutamyl-tRNA(Glu). tRNA(Glu) + L-Glutamate + ATP <=> L-Glutamyl-tRNA(Glu) + Diphosphate + AMP (R05578, EC 6.1.1.24). Catalysed by nondiscriminating glutamyl-tRNA synthetase: C2I06_19315.
2) L-Glutamyl-tRNA(Glu) <=> (S)-4-Amino-5-oxopentanoate. Reaction R04109 (C2I06_11035), as in step 1 of reaction sequence 12.
3) (S)-4-Amino-5-oxopentanoate <=> 5-Aminolevulinate. Reaction R02272 (hemL, C2I06_23205), as in step 2 of reaction sequence 12.
4) 5-Aminolevulinate <=> Porphobilinogen. Reaction R00036 (C2I06_11015), as in step 3 of reaction sequence 12.
5) Porphobilinogen <=> Hydroxymethylbilane. Reaction R00084 (C2I06_11025), as in step 4 of reaction sequence 12.
6) Hydroxymethylbilane <=> Uroporphyrinogen III. Reaction R03165 (C2I06_11020, cobA), as in step 5 of reaction sequence 12.
7) Uroporphyrinogen III <=> Coproporphyrinogen III. Reaction R03197 (C2I06_00160), as in step 6 of reaction sequence 12.
8) Coproporphyrinogen III <=> Protoporphyrinogen IX. Coproporphyrinogen III + 2 S-Adenosyl-L-methionine <=> Protoporphyrinogen IX + 2 CO2 + 2 L-Methionine + 2 5'-Deoxyadenosine (R06895, EC 1.3.98.3). Catalysed by oxygen-independent coproporphyrinogen III oxidase: C2I06_00030, C2I06_10095.
9) Protoporphyrinogen IX <=> Protoporphyrin. Protoporphyrinogen IX + 3 Oxygen <=> Protoporphyrin + 3 Hydrogen peroxide (R03222, EC 1.3.3.4). Catalysed by protoporphyrinogen/coproporphyrinogen III oxidase: C2I06_20590.
10) Protoporphyrin <=> Heme. Protoporphyrin + Fe2+ <=> Heme + 2 H+ (R00310, EC 4.98.1.1). Catalysed by protoporphyrin/coproporphyrin ferrochelatase: hemH.

[Reaction sequence 47]
1) GTP <=> 2,5-Diamino-6-(5-phospho-D-ribosylamino)pyrimidin-4(3H)-one. GTP + 4 H2O <=> Formate + 2,5-Diamino-6-(5-phospho-D-ribosylamino)pyrimidin-4(3H)-one + 2 Orthophosphate (R00425, EC 3.5.4.25). Catalysed by 3,4-dihydroxy 2-butanone 4-phosphate synthase / GTP cyclohydrolase II: ribB (C2I06_06170).
2) 2,5-Diamino-6-(5-phospho-D-ribosylamino)pyrimidin-4(3H)-one <=> 5-Amino-6-(5'-phosphoribosylamino)uracil. 2,5-Diamino-6-(5-phospho-D-ribosylamino)pyrimidin-4(3H)-one + H2O <=> 5-Amino-6-(5'-phosphoribosylamino)uracil + Ammonia (R03459, EC 3.5.4.26). Catalysed by diaminohydroxyphosphoribosylaminopyrimidine deaminase / 5-amino-6-(5-phosphoribosylamino)uracil reductase: ribD (C2I06_12280).
3) 5-Amino-6-(5'-phosphoribosylamino)uracil <=> 5-Amino-6-(5'-phospho-D-ribitylamino)uracil. 5-Amino-6-(5'-phospho-D-ribitylamino)uracil + NADP+ <=> 5-Amino-6-(5'-phosphoribosylamino)uracil + NADPH + H+ (R03458, EC 1.1.1.193). Catalysed by diaminohydroxyphosphoribosylaminopyrimidine deaminase / 5-amino-6-(5-phosphoribosylamino)uracil reductase: ribD.
4) 5-Amino-6-(5'-phospho-D-ribitylamino)uracil <=> 5-Amino-6-(1-D-ribitylamino)uracil. 5-Amino-6-(5'-phospho-D-ribitylamino)uracil + H2O <=> 5-Amino-6-(1-D-ribitylamino)uracil + Orthophosphate (R07280, EC 3.1.3.104). Catalysed by 5-amino-6-(5-phospho-D-ribitylamino)uracil phosphatase: C2I06_00440, C2I06_06820.
5) New starting compound: D-Ribulose 5-phosphate <=> L-3,4-Dihydroxybutan-2-one 4-phosphate. D-Ribulose 5-phosphate <=> L-3,4-Dihydroxybutan-2-one 4-phosphate + Formate (R07281, EC 4.1.99.12). Catalysed by 3,4-dihydroxy 2-butanone 4-phosphate synthase: ribB.
6) 5-Amino-6-(1-D-ribitylamino)uracil + L-3,4-Dihydroxybutan-2-one 4-phosphate <=> 6,7-Dimethyl-8-(D-ribityl)lumazine. 5-Amino-6-(1-D-ribitylamino)uracil + L-3,4-Dihydroxybutan-2-one 4-phosphate <=> 6,7-Dimethyl-8-(D-ribityl)lumazine + 2 H2O + Orthophosphate (R04457, EC 2.5.1.78). Catalysed by 6,7-dimethyl-8-ribityllumazine synthase: C2I06_06165.
7) 6,7-Dimethyl-8-(D-ribityl)lumazine <=> Riboflavin. 2 6,7-Dimethyl-8-(D-ribityl)lumazine <=> Riboflavin + 5-Amino-6-(1-D-ribitylamino)uracil (R00066, EC 2.5.1.9). Catalysed by riboflavin synthase: C2I06_06175.
8) Riboflavin <=> FMN. ATP + Riboflavin <=> ADP + FMN (R00549, EC 2.7.1.26). Catalysed by riboflavin kinase / FMN adenylyltransferase: C2I06_03720.
9) FMN <=> FAD. ATP + FMN <=> Diphosphate + FAD (R00161, EC 2.7.7.2). Catalysed by riboflavin kinase / FMN adenylyltransferase: C2I06_03720.

[Reaction sequence 48 (genes listed for only part of it)]
1) L-Aspartate <=> 4-Phospho-L-aspartate. Reaction R00480 (C2I06_03760, C2I06_11190, C2I06_22120), as in step 1 of reaction sequence 9.
2) 4-Phospho-L-aspartate <=> L-Aspartate 4-semialdehyde. Reaction R02291 (asd), as in step 2 of reaction sequence 9.
3) L-Aspartate 4-semialdehyde <=> (2S,4S)-4-Hydroxy-2,3,4,5-tetrahydrodipicolinate. Reaction R10147 (dapA, C2I06_03765, C2I06_20480), as in step 3 of reaction sequence 9.
4) (2S,4S)-4-Hydroxy-2,3,4,5-tetrahydrodipicolinate <=> 2,3,4,5-Tetrahydrodipicolinate. Reaction R04198 (C2I06_08165), as in step 4 of reaction sequence 9. Alternatively: Reaction R04199 (C2I06_08165), as in step 4 of reaction sequence 9.
5) 2,3,4,5-Tetrahydrodipicolinate <=> N-Succinyl-2-L-amino-6-oxoheptanedioate. Reaction R04365. No gene is listed for this step.
6) N-Succinyl-2-L-amino-6-oxoheptanedioate <=> N-Succinyl-LL-2,6-diaminoheptanedioate. N-Succinyl-LL-2,6-diaminoheptanedioate + 2-Oxoglutarate <=> N-Succinyl-2-L-amino-6-oxoheptanedioate + L-Glutamate (R04475, EC 2.6.1.17). Catalysed by acetylornithine/N-succinyldiaminopimelate aminotransferase: C2I06_00505.
7) N-Succinyl-LL-2,6-diaminoheptanedioate <=> LL-2,6-Diaminoheptanedioate. N-Succinyl-LL-2,6-diaminoheptanedioate + H2O <=> Succinate + LL-2,6-Diaminoheptanedioate (R02734, EC 3.5.1.18). Catalysed by succinyl-diaminopimelate desuccinylase: C2I06_11835.
8) LL-2,6-Diaminoheptanedioate <=> meso-2,6-Diaminoheptanedioate. Reaction R02735 (C2I06_07535), as in step 8 of reaction sequence 9.
9) meso-2,6-Diaminoheptanedioate <=> L-Lysine. Reaction R00451 (lysA), as in step 9 of reaction sequence 9.

[Reaction sequence 49 (genes listed for only part of it)]
1) Cob(II)yrinate a,c diamide <=> Adenosyl cobyrinate a,c diamide. 2 ATP + 2 Cob(II)yrinate a,c diamide + [Reduced NADPH---hemoprotein reductase] <=> 2 Triphosphate + 2 Adenosyl cobyrinate a,c diamide + [Oxidized NADPH---hemoprotein reductase] (R12184, EC 2.5.1.17). Catalysed by cob(I)alamin adenosyltransferase: C2I06_20940.
2) Adenosyl cobyrinate a,c diamide <=> Adenosyl cobyrinate hexaamide. Adenosyl cobyrinate a,c diamide + 4 L-Glutamine + 4 ATP + 4 H2O <=> Adenosyl cobyrinate hexaamide + 4 L-Glutamate + 4 Orthophosphate + 4 ADP (R05225, EC 6.3.5.10). Catalysed by adenosylcobyric acid synthase: C2I06_20920.
3) Adenosyl cobyrinate hexaamide <=> Adenosyl cobinamide. ATP + Adenosyl cobyrinate hexaamide + (R)-1-Aminopropan-2-ol <=> ADP + Orthophosphate + Adenosyl cobinamide (R07302, EC 6.3.1.10). Catalysed by adenosylcobinamide-phosphate synthase: C2I06_20905.
4) Adenosyl cobinamide <=> Adenosyl cobinamide phosphate. Adenosyl cobinamide + ATP <=> Adenosyl cobinamide phosphate + ADP (R05221, EC 2.7.1.156). Catalysed by adenosylcobinamide kinase / adenosylcobinamide-phosphate guanylyltransferase: C2I06_20915, C2I06_20935. Alternatively: Adenosyl cobinamide + GTP <=> Adenosyl cobinamide phosphate + GDP (R06558, EC 2.7.1.156). Catalysed by adenosylcobinamide kinase / adenosylcobinamide-phosphate guanylyltransferase: C2I06_20915, C2I06_20935.
* Alternative to steps 3-4: Adenosyl cobyrinate hexaamide <=> Adenosyl cobinamide phosphate. Adenosyl cobyrinate hexaamide + D-1-Aminopropan-2-ol O-phosphate + ATP <=> Adenosyl cobinamide phosphate + ADP + Orthophosphate (R06529, EC 6.3.1.10). Catalysed by adenosylcobinamide-phosphate synthase: C2I06_20905.
5) Adenosyl cobinamide phosphate <=> Adenosine-GDP-cobinamide. Adenosyl cobinamide phosphate + GTP <=> Adenosine-GDP-cobinamide + Diphosphate (R05222, EC 2.7.7.62). Catalysed by adenosylcobinamide kinase / adenosylcobinamide-phosphate guanylyltransferase: C2I06_20915, C2I06_20935.
6) New starting compound: Dimethylbenzimidazole <=> N1-(5-Phospho-alpha-D-ribosyl)-5,6-dimethylbenzimidazole. Reaction R04148. No gene is listed for this step.
7) N1-(5-Phospho-alpha-D-ribosyl)-5,6-dimethylbenzimidazole <=> alpha-Ribazole. N1-(5-Phospho-alpha-D-ribosyl)-5,6-dimethylbenzimidazole + H2O <=> alpha-Ribazole + Orthophosphate (R04594, EC 3.1.3.73). Catalysed by alpha-ribazole phosphatase: C2I06_20930.
8) Adenosine-GDP-cobinamide + alpha-Ribazole <=> Cobamide coenzyme. Cobamide coenzyme + GMP <=> Adenosine-GDP-cobinamide + alpha-Ribazole (R05223, EC 2.7.8.26). Catalysed by adenosylcobinamide-GDP ribazoletransferase: cobS (C2I06_20925).

[Reaction sequence 50 (genes listed for only part of it)]
1) Chorismate <=> Isochorismate (R01717, EC 5.4.4.2). Catalysed by menaquinone-specific isochorismate synthase: C2I06_12025.
2) Isochorismate <=> 2-Succinyl-5-enolpyruvyl-6-hydroxy-3-cyclohexene-1-carboxylate. Reaction R08165. No gene is listed for this step.
3) 2-Succinyl-5-enolpyruvyl-6-hydroxy-3-cyclohexene-1-carboxylate <=> (1R,6R)-6-Hydroxy-2-succinylcyclohexa-2,4-diene-1-carboxylate. 2-Succinyl-5-enolpyruvyl-6-hydroxy-3-cyclohexene-1-carboxylate <=> (1R,6R)-6-Hydroxy-2-succinylcyclohexa-2,4-diene-1-carboxylate + Pyruvate (R08166, EC 4.2.99.20). Catalysed by 2-succinyl-6-hydroxy-2,4-cyclohexadiene-1-carboxylate synthase: menH (C2I06_12015).
4) (1R,6R)-6-Hydroxy-2-succinylcyclohexa-2,4-diene-1-carboxylate <=> 2-Succinylbenzoate. 2-Succinylbenzoate + H2O <=> (1R,6R)-6-Hydroxy-2-succinylcyclohexa-2,4-diene-1-carboxylate (R04031, EC 4.2.1.113). Catalysed by o-succinylbenzoate synthase: menC (C2I06_10595).
5) 2-Succinylbenzoate <=> 2-Succinylbenzoyl-CoA. ATP + 2-Succinylbenzoate + CoA <=> AMP + Diphosphate + 2-Succinylbenzoyl-CoA (R04030, EC 6.2.1.26). Catalysed by o-succinylbenzoate---CoA ligase: menE (C2I06_12005).
6) 2-Succinylbenzoyl-CoA <=> 1,4-Dihydroxy-2-naphthoyl-CoA. 2-Succinylbenzoyl-CoA <=> 1,4-Dihydroxy-2-naphthoyl-CoA + H2O (R07263, EC 4.1.3.36). Catalysed by naphthoate synthase: C2I06_12010.
7) 1,4-Dihydroxy-2-naphthoyl-CoA <=> 1,4-Dihydroxy-2-naphthoate. 1,4-Dihydroxy-2-naphthoyl-CoA + H2O <=> 1,4-Dihydroxy-2-naphthoate + CoA (R07262, EC 3.1.2.28). Catalysed by 1,4-dihydroxy-2-naphthoyl-CoA hydrolase: C2I06_12950.
8) 1,4-Dihydroxy-2-naphthoate + all-trans-Polyprenyl diphosphate <=> Demethylmenaquinol. all-trans-Polyprenyl diphosphate + 1,4-Dihydroxy-2-naphthoate <=> Demethylmenaquinol + Diphosphate + CO2 (R10757, EC 2.5.1.74). Catalysed by 1,4-dihydroxy-2-naphthoate polyprenyltransferase: C2I06_09050.
9) Demethylmenaquinol <=> Menaquinol. Demethylmenaquinol + S-Adenosyl-L-methionine <=> Menaquinol + S-Adenosyl-L-homocysteine (R09736, EC 2.1.1.163). Catalysed by demethylmenaquinone methyltransferase / 2-methoxy-6-polyprenyl-1,4-benzoquinol methylase: C2I06_08265.

[Reaction sequence 51 (genes listed for only part of it)]
1) Acetyl-CoA <=> Pyruvate. Reaction R01196 or R10866. No gene is listed for this step.
2) Pyruvate <=> Phosphoenolpyruvate. ATP + Pyruvate + Orthophosphate <=> AMP + Phosphoenolpyruvate + Diphosphate (R00206, EC 2.7.9.1). Catalysed by pyruvate, orthophosphate dikinase: ppdK (C2I06_21610).
3) Phosphoenolpyruvate <=> Oxaloacetate. Orthophosphate + Oxaloacetate <=> H2O + Phosphoenolpyruvate + CO2 (R00345, EC 4.1.1.31). Catalysed by phosphoenolpyruvate carboxylase: C2I06_06740.
4) Oxaloacetate <=> (S)-Malate. Reaction R00342. No gene is listed for this step.
5) (S)-Malate <=> Fumarate. Reaction R01082 (C2I06_22445), as in step 9 of reaction sequence 5.
6) Fumarate <=> Succinate. Reaction R02164 (C2I06_11175, C2I06_11170, C2I06_11180), as in step 8 of reaction sequence 5.
7) Succinate <=> Succinyl-CoA. Reaction R00405 (C2I06_03425, C2I06_03420), as in step 7 of reaction sequence 5.
8) Succinyl-CoA <=> 2-Oxoglutarate. Reaction R01197. No gene is listed for this step.
9) 2-Oxoglutarate <=> Isocitrate. Reaction R00267 (C2I06_11410), as in step 3 of reaction sequence 5.
10) Isocitrate <=> cis-Aconitate. Reaction R01900 (acnA), as in step 2 of reaction sequence 5.
11) cis-Aconitate <=> Citrate. Reaction R01325 (acnA), as in step 2 of reaction sequence 5.
12) Citrate <=> (3S)-Citryl-CoA. Reaction R01322. No gene is listed for this step.
13) (3S)-Citryl-CoA <=> Oxaloacetate + Acetyl-CoA. Reaction R00354. No gene is listed for this step.

[Reaction sequence 52 (genes listed for only part of it)]
1) Malonyl-[acyl-carrier protein] <=> Malonyl-[acp] methyl ester. Reaction R09543. No gene is listed for this step.
2) Malonyl-[acp] methyl ester <=> 3-Ketoglutaryl-[acp] methyl ester. Malonyl-[acp] methyl ester + Malonyl-[acyl-carrier protein] <=> 3-Ketoglutaryl-[acp] methyl ester + CO2 + Acyl-carrier protein (R10115, EC 2.3.1.179). Catalysed by 3-oxoacyl-[acyl-carrier-protein] synthase II: fabF, C2I06_12215.
3) 3-Ketoglutaryl-[acp] methyl ester <=> 3-Hydroxyglutaryl-[acp] methyl ester. 3-Ketoglutaryl-[acp] methyl ester + NADPH + H+ <=> 3-Hydroxyglutaryl-[acp] methyl ester + NADP+ (R10116, EC 1.1.1.100). Catalysed by 3-oxoacyl-[acyl-carrier protein] reductase: C2I06_03285, fabG, C2I06_04220, C2I06_04675, C2I06_05110, C2I06_20355.
4) 3-Hydroxyglutaryl-[acp] methyl ester <=> Enoylglutaryl-[acp] methyl ester. 3-Hydroxyglutaryl-[acp] methyl ester <=> Enoylglutaryl-[acp] methyl ester + H2O (R10117, EC 4.2.1.59). Catalysed by 3-hydroxyacyl-[acyl-carrier-protein] dehydratase: C2I06_06620, fabZ.
5) Enoylglutaryl-[acp] methyl ester <=> Glutaryl-[acp] methyl ester. Enoylglutaryl-[acp] methyl ester + NADPH + H+ <=> Glutaryl-[acp] methyl ester + NADP+ (R10118, EC 1.3.1.10). Catalysed by enoyl-[acyl-carrier protein] reductase I: C2I06_00740.
6) Glutaryl-[acp] methyl ester <=> 3-Ketopimeloyl-[acp] methyl ester. Glutaryl-[acp] methyl ester + Malonyl-[acyl-carrier protein] <=> 3-Ketopimeloyl-[acp] methyl ester + CO2 + Acyl-carrier protein (R10119, EC 2.3.1.179). Catalysed by 3-oxoacyl-[acyl-carrier-protein] synthase II: fabF, C2I06_12215.
7) 3-Ketopimeloyl-[acp] methyl ester <=> 3-Hydroxypimeloyl-[acp] methyl ester. 3-Ketopimeloyl-[acp] methyl ester + NADPH + H+ <=> 3-Hydroxypimeloyl-[acp] methyl ester + NADP+ (R10120, EC 1.1.1.100). Catalysed by 3-oxoacyl-[acyl-carrier protein] reductase: C2I06_03285, fabG, C2I06_04220, C2I06_04675, C2I06_05110, C2I06_20355.
8) 3-Hydroxypimeloyl-[acp] methyl ester <=> Enoylpimeloyl-[acp] methyl ester. 3-Hydroxypimeloyl-[acp] methyl ester <=> Enoylpimeloyl-[acp] methyl ester + H2O (R10121, EC 4.2.1.59). Catalysed by 3-hydroxyacyl-[acyl-carrier-protein] dehydratase: C2I06_06620, fabZ.
9) Enoylpimeloyl-[acp] methyl ester <=> Pimeloyl-[acyl-carrier protein] methyl ester. Enoylpimeloyl-[acp] methyl ester + NADPH + H+ <=> Pimeloyl-[acyl-carrier protein] methyl ester + NADP+ (R10122, EC 1.3.1.10). Catalysed by enoyl-[acyl-carrier protein] reductase I: C2I06_00740.
10) Pimeloyl-[acyl-carrier protein] methyl ester <=> Pimeloyl-[acyl-carrier protein]. Reaction R09725. No gene is listed for this step.

[Reaction sequence 53 (genes listed for only part of it)]
1) Sulfur-carrier protein <=> Adenylyl-[sulfur-carrier protein]. Sulfur-carrier protein + ATP <=> Adenylyl-[sulfur-carrier protein] + Diphosphate (R07459, EC 2.7.7.73). Catalysed by sulfur carrier protein ThiS adenylyltransferase: C2I06_18825.
2) Adenylyl-[sulfur-carrier protein] <=> Thiocarboxy-[sulfur-carrier protein]. [Enzyme]-S-sulfanylcysteine + Adenylyl-[sulfur-carrier protein] + Reduced acceptor <=> AMP + Thiocarboxy-[sulfur-carrier protein] + [Enzyme]-cysteine + Acceptor (R07461, EC 2.8.1.4). Catalysed by tRNA uracil 4-sulfurtransferase: C2I06_11675.
3) New starting compound: Glycine <=> Iminoglycine. Glycine + Oxygen <=> Iminoglycine + Hydrogen peroxide (R07463, EC 1.4.3.19). Catalysed by glycine oxidase: thiO (C2I06_18810).
4) 1-Deoxy-D-xylulose 5-phosphate + Iminoglycine + Thiocarboxy-[sulfur-carrier protein] <=> 2-[(2R,5Z)-2-Carboxy-4-methylthiazol-5(2H)-ylidene]ethyl phosphate. 1-Deoxy-D-xylulose 5-phosphate + Iminoglycine + Thiocarboxy-[sulfur-carrier protein] <=> 2-[(2R,5Z)-2-Carboxy-4-methylthiazol-5(2H)-ylidene]ethyl phosphate + Sulfur-carrier protein + 2 H2O (R10247, EC 2.8.1.10). Catalysed by thiazole synthase: C2I06_18820.
5) 2-[(2R,5Z)-2-Carboxy-4-methylthiazol-5(2H)-ylidene]ethyl phosphate <=> 2-(2-Carboxy-4-methylthiazol-5-yl)ethyl phosphate (R09977, EC 5.3.99.10). Catalysed by thiazole tautomerase (transcriptional regulator TenI): C2I06_18805.
6) New starting compound: Aminoimidazole ribotide <=> 4-Amino-2-methyl-5-(phosphooxymethyl)pyrimidine. Reaction R03472. No gene is listed for this step.
7) 4-Amino-2-methyl-5-(phosphooxymethyl)pyrimidine <=> 4-Amino-5-hydroxymethyl-2-methylpyrimidine diphosphate. Reaction R04509 (thiD), as in step 3 of reaction sequence 36.
8) 4-Amino-5-hydroxymethyl-2-methylpyrimidine diphosphate + 2-(2-Carboxy-4-methylthiazol-5-yl)ethyl phosphate <=> Thiamin monophosphate. 4-Amino-5-hydroxymethyl-2-methylpyrimidine diphosphate + 2-(2-Carboxy-4-methylthiazol-5-yl)ethyl phosphate <=> Thiamin monophosphate + Diphosphate + CO2 (R10712, EC 2.5.1.3). Catalysed by thiamine-phosphate pyrophosphorylase: C2I06_06930.
9) Thiamin monophosphate <=> Thiamin diphosphate. Reaction R00617. No gene is listed for this step.

[Reaction sequence 54 (genes listed for only part of it)]
1) Phosphoenolpyruvate + D-Erythrose 4-phosphate <=> 2-Dehydro-3-deoxy-D-arabino-heptonate 7-phosphate. Phosphoenolpyruvate + D-Erythrose 4-phosphate + H2O <=> 2-Dehydro-3-deoxy-D-arabino-heptonate 7-phosphate + Orthophosphate (R01826, EC 2.5.1.54). Catalysed by 3-deoxy-7-phosphoheptulonate synthase / chorismate mutase: C2I06_11735.
2) 2-Dehydro-3-deoxy-D-arabino-heptonate 7-phosphate <=> 3-Dehydroquinate. Reaction R03083. No gene is listed for this step.
3) 3-Dehydroquinate <=> 3-Dehydroshikimate. 3-Dehydroquinate <=> 3-Dehydroshikimate + H2O (R03084, EC 4.2.1.10). Catalysed by 3-dehydroquinate dehydratase I: C2I06_13090.
4) 3-Dehydroshikimate <=> Shikimate. Shikimate + NADP+ <=> 3-Dehydroshikimate + NADPH + H+ (R02413, EC 1.1.1.25). Catalysed by shikimate dehydrogenase: aroE (C2I06_10170).
5) Shikimate <=> Shikimate 3-phosphate. ATP + Shikimate <=> ADP + Shikimate 3-phosphate (R02412, EC 2.7.1.71). Catalysed by shikimate kinase: C2I06_13095.
6) Shikimate 3-phosphate <=> 5-O-(1-Carboxyvinyl)-3-phosphoshikimate. Phosphoenolpyruvate + Shikimate 3-phosphate <=> Orthophosphate + 5-O-(1-Carboxyvinyl)-3-phosphoshikimate (R03460, EC 2.5.1.19). Catalysed by 3-phosphoshikimate 1-carboxyvinyltransferase: aroA (C2I06_08220).
7) 5-O-(1-Carboxyvinyl)-3-phosphoshikimate <=> Chorismate. 5-O-(1-Carboxyvinyl)-3-phosphoshikimate <=> Chorismate + Orthophosphate (R01714, EC 4.2.3.5). Catalysed by chorismate synthase: C2I06_08245.

[Reaction sequence 55]
1) L-Glutamine <=> Carbamoyl phosphate. 2 ATP + L-Glutamine + HCO3- + H2O <=> 2 ADP + Orthophosphate + L-Glutamate + Carbamoyl phosphate (R00575, EC 6.3.5.5). Catalysed by carbamoyl-phosphate synthase large subunit: C2I06_00515, C2I06_03095, C2I06_13940; carbamoyl-phosphate synthase small subunit: C2I06_00510, C2I06_03090.

This pathway is Metabolic pathways - Niallia circulans.
KEGG pathway bcir01100
